Organism: Bos taurus
Category: Metabolic

## Steps
1. NADH + Dihydroxyacetone phosphate + Hydrogen Ion => NAD + Glycerol 3-phosphate; catalysed by Glycerol-3-phosphate dehydrogenase [NAD(+)], cytoplasmic (GPD1)
2. Palmityl-CoA + Glycerol 3-phosphate => Coenzyme A + LPA(16:0/0:0); catalysed by Dihydroxyacetone phosphate acyltransferase (GNPAT)
3. Transport: LPA(16:0/0:0) [Mitochondrial Outer Membrane] => LPA(16:0/0:0) [Endoplasmic Reticulum Membrane]
4. LPA(16:0/0:0) + Stearidonoyl-CoA => Coenzyme A + PA(16:0/18:4(6Z,9Z,12Z,15Z)); catalysed by 1-acyl-sn-glycerol-3-phosphate acyltransferase alpha (AGPAT1)
5. PA(16:0/18:4(6Z,9Z,12Z,15Z)) + Water => DG(16:0/18:4(6Z,9Z,12Z,15Z)/0:0) + Phosphate; catalysed by Lipin 1 (LPIN1)
6. DG(16:0/18:4(6Z,9Z,12Z,15Z)/0:0) + Eicosanoyl-CoA => Coenzyme A + TG(16:0/18:4(6Z,9Z,12Z,15Z)/20:0); catalysed by Diacylglycerol O-acyltransferase 1 (DGAT1)

## Linked pathways
Glycolysis via Dihydroxyacetone phosphate

## Proteins
Glycerol-3-phosphate dehydrogenase [NAD(+)], cytoplasmic (GPD1, Q5EA88); Dihydroxyacetone phosphate acyltransferase (GNPAT, A4IF87); Lipin 1 (LPIN1, E1BPE8); Diacylglycerol O-acyltransferase 1 (DGAT1, Q8MK44); 1-acyl-sn-glycerol-3-phosphate acyltransferase alpha (AGPAT1, Q95JH2)

## Metabolites
Coenzyme A; DG(16:0/18:4(6Z,9Z,12Z,15Z)/0:0); Dihydroxyacetone phosphate; Eicosanoyl-CoA; Glycerol 3-phosphate; Hydrogen Ion; LPA(16:0/0:0); NAD; NADH; PA(16:0/18:4(6Z,9Z,12Z,15Z)); Palmityl-CoA; Phosphate; Stearidonoyl-CoA; TG(16:0/18:4(6Z,9Z,12Z,15Z)/20:0); Water

## Description
A triglyceride (TG, triacylglycerol, TAG, or triacylglyceride) is an ester derived from glycerol and three fatty acids. Triglycerides are the main constituents of body fat in humans and other animals, as well as vegetable fat. They are also present in the blood to enable the bidirectional transference of adipose fat and blood glucose from the liver, and are a major component of human skin oils (Wikipedia). De novo biosynthesis of triglycerides is also known as the phosphatidic acid pathway, and it is mainly associated with the liver and adipose tissue. All membrane-localized enzymes are coloured dark green in the image. First, dihydroxyacetone phosphate (or glycerone phosphate) from glycolysis is used by the cytosolic enzyme glycerol-3-phosphate dehydrogenase [NAD(+)] to synthesize sn-glycerol 3-phosphate. Second, the mitochondrial outer membrane enzyme glycerol-3-phosphate acyltransferase esterifies an acyl-group to the sn-1 position of sn-glycerol 3-phosphate to form 1-acyl-sn-glycerol 3-phosphate (lysophosphatidic acid or LPA). The next three steps are localized to the endoplasmic reticulum membrane. The enzyme 1-acyl-sn-glycerol-3-phosphate acyltransferase converts LPA into phosphatidic acid (1,2-diacyl-sn-glycerol 3-phosphate) by esterifying an acyl-group to the sn-2 position of the glycerol backbone. Next, magnesium-dependent phosphatidate phosphatase catalyzes the conversion of phosphatidic acid into diacylglycerol. Last, the enzyme diacylglycerol O-acyltransferase synthesizes triacylglycerol from diacylglycerol and a fatty acyl-CoA.

Pathway: De Novo Triacylglycerol Biosynthesis TG(16:0/18:4(6Z,9Z,12Z,15Z)/20:0) (SMP0074052, PW075068)